One subsystem of EMBL GEMs Bacillus jeddahensis JCE, a genome-scale metabolic model of Bacillus jeddahensis JCE: 48 reactions and 23 genes.
The model file names no subsystems; reactions are grouped by the subsystem or pathway that their identifiers have in BiGG, VMH, KEGG or MetaCyc, so a group may be only a fragment of its pathway.

1. Acyl-CoA dehydrogenase (butanoyl-CoA), EC 1.3.99.3
   Butanoyl-CoA + Flavin adenine dinucleotide oxidized <-> Crotonoyl-CoA + Flavin adenine dinucleotide reduced  (cytosol)
   Genes: WP_040206123.1 or WP_040209440.1 or WP_040209452.1

2. 3-hydroxyacyl-CoA dehydratase (3-hydroxybutanoyl-CoA), EC 4.2.1.55
   (S)-3-Hydroxybutanoyl-CoA <-> Crotonoyl-CoA + H2O  (cytosol)
   Genes: WP_040204435.1 or WP_040204801.1 or WP_040208756.1

3. Acyl-CoA dehydrogenase (hexanoyl-CoA), EC 1.3.99.3
   Flavin adenine dinucleotide oxidized + Hexanoyl-CoA (n-C6:0CoA) <-> Flavin adenine dinucleotide reduced + Trans-Hex-2-enoyl-CoA  (cytosol)
   Genes: WP_040206123.1 or WP_040209440.1 or WP_040209452.1

4. 3-hydroxyacyl-CoA dehydratase (3-hydroxyhexanoyl-CoA), EC 4.2.1.74
   (S)-3-Hydroxyhexanoyl-CoA <-> H2O + Trans-Hex-2-enoyl-CoA  (cytosol)
   Genes: WP_040204435.1 or WP_040204473.1 or WP_040204801.1 or WP_040207724.1 or WP_040208756.1

5. Acyl-CoA dehydrogenase (octanoyl-CoA), EC 1.3.99.3
   Flavin adenine dinucleotide oxidized + Octanoyl-CoA (n-C8:0CoA) <-> Flavin adenine dinucleotide reduced + Trans-Oct-2-enoyl-CoA  (cytosol)
   Genes: WP_040206123.1 or WP_040209440.1 or WP_040209452.1

6. 3-hydroxyacyl-CoA dehydratase (3-hydroxyoctanoyl-CoA), EC 4.2.1.74
   (S)-3-Hydroxyoctanoyl-CoA <-> H2O + Trans-Oct-2-enoyl-CoA  (cytosol)
   Genes: WP_040204435.1 or WP_040204473.1 or WP_040204801.1 or WP_040207724.1 or WP_040208756.1

7. Acyl-CoA dehydrogenase (dodecanoyl-CoA), EC 1.3.99.3
   Dodecanoyl-CoA (n-C12:0CoA) + Flavin adenine dinucleotide oxidized -> Trans-Dodec-2-enoyl-CoA + Flavin adenine dinucleotide reduced  (cytosol)
   Genes: WP_040206123.1 or WP_040209440.1 or WP_040209452.1

8. 3-hydroxyacyl-CoA dehydratase (3-hydroxydodecanoyl-CoA), EC 4.2.1.74
   (S)-3-Hydroxydodecanoyl-CoA <-> Trans-Dodec-2-enoyl-CoA + H2O  (cytosol)
   Genes: WP_040204435.1 or WP_040204801.1 or WP_040208756.1

9. Acyl-CoA dehydrogenase (tetradecanoyl-CoA), EC 1.3.99.3
   Flavin adenine dinucleotide oxidized + Tetradecanoyl-CoA (n-C14:0CoA) <-> Flavin adenine dinucleotide reduced + Trans-Tetradec-2-enoyl-CoA  (cytosol)
   Genes: WP_040206123.1 or WP_040209440.1 or WP_040209452.1

10. 3-cis-2-trans-enoyl-CoA isomerase, EC 5.3.3.8
   Tetradecenoyl-CoA (n-C14:1CoA) <-> Trans-Tetradec-2-enoyl-CoA  (cytosol)
   Genes: WP_040204435.1 or WP_040204801.1 or WP_040208756.1 or WP_052353762.1

11. 3-hydroxyacyl-CoA dehydratase (3-hydroxytetradecanoyl-CoA), EC 4.2.1.74
   (S)-3-Hydroxytetradecanoyl-CoA <-> H2O + Trans-Tetradec-2-enoyl-CoA  (cytosol)
   Genes: WP_040204435.1 or WP_040204473.1 or WP_040204801.1 or WP_040207724.1 or WP_040208756.1

12. Acyl-CoA dehydrogenase (octadecanoyl-CoA)
   Flavin adenine dinucleotide oxidized + Stearoyl-CoA (n-C18:0CoA) <-> Flavin adenine dinucleotide reduced + Trans-Octadec-2-enoyl-CoA  (cytosol)
   Genes: WP_040206123.1 or WP_040209440.1 or WP_040209452.1

13. 3-cis-2-trans-enoyl-CoA isomerase, EC 5.3.3.8
   Octadecenoyl-CoA (n-C18:1CoA) <-> Trans-Octadec-2-enoyl-CoA  (cytosol)
   Genes: WP_040204435.1 or WP_040204801.1 or WP_040208756.1 or WP_052353762.1

14. 3-hydroxyacyl-CoA dehydratase (3-hydroxyoctadecanoyl-CoA), EC 4.2.1.134
   (S)-3-Hydroxyoctadecanoyl-CoA <-> H2O + Trans-Octadec-2-enoyl-CoA  (cytosol)
   Genes: WP_040204435.1 or WP_040204801.1 or WP_040208756.1

15. 3-cis-2-trans-enoyl-CoA isomerase, EC 5.3.3.8
   Hexadecenoyl-CoA (n-C16:1CoA) <-> Trans-Hexadec-2-enoyl-CoA  (cytosol)
   Genes: WP_040204435.1 or WP_040204801.1 or WP_040208756.1 or WP_052353762.1

16. Acyl-CoA dehydrogenase (hexadecanoyl-CoA), EC 1.3.99.3
   Flavin adenine dinucleotide oxidized + Palmitoyl-CoA (n-C16:0CoA) <-> Flavin adenine dinucleotide reduced + Trans-Hexadec-2-enoyl-CoA  (cytosol)
   Genes: WP_040206123.1 or WP_040209440.1 or WP_040209452.1

17. 3-hydroxyacyl-CoA dehydratase (3-hydroxyhexadecanoyl-CoA), EC 4.2.1.74
   (S)-3-Hydroxyhexadecanoyl-CoA <-> H2O + Trans-Hexadec-2-enoyl-CoA  (cytosol)
   Genes: WP_040204435.1 or WP_040204473.1 or WP_040204801.1 or WP_040207724.1 or WP_040208756.1

18. Acetyl-CoA C-acetyltransferase, EC 2.3.1.9
   2 Acetyl-CoA <-> Acetoacetyl-CoA + Coenzyme A  (cytosol)
   Genes: WP_040206923.1 or WP_040209436.1 or WP_040209439.1

19. 3-hydroxyacyl-CoA dehydrogenase (acetoacetyl-CoA), EC 1.1.1.35
   Acetoacetyl-CoA + H+ + Nicotinamide adenine dinucleotide - reduced <-> (S)-3-Hydroxybutanoyl-CoA + Nicotinamide adenine dinucleotide  (cytosol)
   Genes: WP_040204801.1 or WP_081799388.1

20. 3-hydroxyacyl-CoA dehydrogenase (acetoacetyl-CoA), EC 1.1.1.35
   (S)-3-Hydroxybutanoyl-CoA + Nicotinamide adenine dinucleotide -> Acetoacetyl-CoA + H+ + Nicotinamide adenine dinucleotide - reduced  (cytosol)
   Genes: WP_040204801.1 or WP_040206129.1 or WP_052353762.1

21. 3-ketoacyl-CoA thiolase, EC 2.3.1.9
   Acetoacetyl-CoA + Coenzyme A -> 2 Acetyl-CoA  (cytosol)

22. Acetyl-CoA C-acyltransferase (butanoyl-CoA) (r), EC 2.3.1.9
   Acetyl-CoA + Butanoyl-CoA <-> 3-Oxohexanoyl-CoA + Coenzyme A  (cytosol)
   Genes: WP_040203956.1 or WP_040209439.1

23. 3-hydroxyacyl-CoA dehydrogenase (3-oxohexanoyl-CoA), EC 1.1.1.35
   3-Oxohexanoyl-CoA + H+ + Nicotinamide adenine dinucleotide - reduced <-> (S)-3-Hydroxyhexanoyl-CoA + Nicotinamide adenine dinucleotide  (cytosol)
   Genes: WP_040204002.1 or WP_040204801.1 or WP_081799388.1

24. 3-hydroxyacyl-CoA dehydrogenase (3-oxohexanoyl-CoA), EC 1.1.1.35
   (S)-3-Hydroxyhexanoyl-CoA + Nicotinamide adenine dinucleotide -> 3-Oxohexanoyl-CoA + H+ + Nicotinamide adenine dinucleotide - reduced  (cytosol)
   Genes: WP_040204801.1 or WP_040206129.1 or WP_052353762.1

25. Acetyl-CoA C-acyltransferase (hexanoyl-CoA) (r), EC 2.3.1.9
   Acetyl-CoA + Hexanoyl-CoA (n-C6:0CoA) <-> 3-Oxooctanoyl-CoA + Coenzyme A  (cytosol)
   Genes: WP_040203956.1 or WP_040209439.1

26. 3-hydroxyacyl-CoA dehydrogenase (3-oxooctanoyl-CoA), EC 1.1.1.35
   3-Oxooctanoyl-CoA + H+ + Nicotinamide adenine dinucleotide - reduced <-> (S)-3-Hydroxyoctanoyl-CoA + Nicotinamide adenine dinucleotide  (cytosol)
   Genes: WP_040204002.1 or WP_040204801.1 or WP_081799388.1

27. 3-hydroxyacyl-CoA dehydrogenase (3-oxooctanoyl-CoA), EC 1.1.1.35
   (S)-3-Hydroxyoctanoyl-CoA + Nicotinamide adenine dinucleotide -> 3-Oxooctanoyl-CoA + H+ + Nicotinamide adenine dinucleotide - reduced  (cytosol)
   Genes: WP_040204801.1 or WP_040206129.1 or WP_052353762.1

28. Acetyl-CoA C-acyltransferase (octanoyl-CoA) (r), EC 2.3.1.9
   Acetyl-CoA + Octanoyl-CoA (n-C8:0CoA) <-> 3-Oxodecanoyl-CoA + Coenzyme A  (cytosol)
   Genes: WP_040203956.1 or WP_040209439.1

29. 3-hydroxyacyl-CoA dehydrogenase (3-oxodecanoyl-CoA), EC 1.1.1.35
   3-Oxodecanoyl-CoA + H+ + Nicotinamide adenine dinucleotide - reduced <-> (S)-3-Hydroxydecanoyl-CoA + Nicotinamide adenine dinucleotide  (cytosol)
   Genes: WP_040204002.1 or WP_040204801.1 or WP_081799388.1

30. 3-hydroxyacyl-CoA dehydratase (3-hydroxydecanoyl-CoA), EC 4.2.1.74
   (S)-3-Hydroxydecanoyl-CoA <-> Trans-Dec-2-enoyl-CoA + H2O  (cytosol)
   Genes: WP_040204435.1 or WP_040204473.1 or WP_040204801.1 or WP_040207724.1 or WP_040208756.1

31. Acyl-CoA dehydrogenase (decanoyl-CoA), EC 1.3.99.3
   Decanoyl-CoA (n-C10:0CoA) + Flavin adenine dinucleotide oxidized <-> Trans-Dec-2-enoyl-CoA + Flavin adenine dinucleotide reduced  (cytosol)
   Genes: WP_040206123.1 or WP_040209440.1 or WP_040209452.1

32. 3-hydroxyacyl-CoA dehydrogenase (3-oxodecanoyl-CoA), EC 1.1.1.35
   (S)-3-Hydroxydecanoyl-CoA + Nicotinamide adenine dinucleotide -> 3-Oxodecanoyl-CoA + H+ + Nicotinamide adenine dinucleotide - reduced  (cytosol)
   Genes: WP_040204801.1 or WP_040206129.1 or WP_052353762.1

33. Acetyl-CoA C-acyltransferase (dodecanoyl-CoA) (r), EC 2.3.1.9
   Acetyl-CoA + Dodecanoyl-CoA (n-C12:0CoA) <-> 3-Oxotetradecanoyl-CoA + Coenzyme A  (cytosol)
   Genes: WP_040209439.1

34. 3-hydroxyacyl-CoA dehydrogenase (3-oxotetradecanoyl-CoA), EC 1.1.1.35
   3-Oxotetradecanoyl-CoA + H+ + Nicotinamide adenine dinucleotide - reduced <-> (S)-3-Hydroxytetradecanoyl-CoA + Nicotinamide adenine dinucleotide  (cytosol)
   Genes: WP_040204002.1 or WP_040204801.1 or WP_081799388.1

35. 3-hydroxyacyl-CoA dehydrogenase (3-oxotetradecanoyl-CoA), EC 1.1.1.35
   (S)-3-Hydroxytetradecanoyl-CoA + Nicotinamide adenine dinucleotide -> 3-Oxotetradecanoyl-CoA + H+ + Nicotinamide adenine dinucleotide - reduced  (cytosol)
   Genes: WP_040204801.1 or WP_040206129.1 or WP_052353762.1

36. Acetyl-CoA C-acyltransferase (tetradecanoyl-CoA) (r), EC 2.3.1.9
   Acetyl-CoA + Tetradecanoyl-CoA (n-C14:0CoA) <-> 3-Oxohexadecanoyl-CoA + Coenzyme A  (cytosol)
   Genes: WP_040203956.1 or WP_040209439.1

37. 3-hydroxyacyl-CoA dehydrogenase (3-oxohexadecanoyl-CoA), EC 1.1.1.35
   3-Oxohexadecanoyl-CoA + H+ + Nicotinamide adenine dinucleotide - reduced <-> (S)-3-Hydroxyhexadecanoyl-CoA + Nicotinamide adenine dinucleotide  (cytosol)
   Genes: WP_040204002.1 or WP_040204801.1 or WP_081799388.1

38. 3-hydroxyacyl-CoA dehydrogenase (3-oxohexadecanoyl-CoA), EC 1.1.1.35
   (S)-3-Hydroxyhexadecanoyl-CoA + Nicotinamide adenine dinucleotide -> 3-Oxohexadecanoyl-CoA + H+ + Nicotinamide adenine dinucleotide - reduced  (cytosol)
   Genes: WP_040204801.1 or WP_040206129.1 or WP_052353762.1

39. Acetyl-CoA acyltransferase (hexadecanoyl-CoA), (r)
   3-Oxooctadecanoyl-CoA + Coenzyme A <-> Acetyl-CoA + Palmitoyl-CoA (n-C16:0CoA)  (cytosol)
   Genes: WP_040209439.1

40. Acetyl-CoA carboxylase, EC 6.4.1.2
   Acetyl-CoA + ATP + Bicarbonate -> ADP + H+ + Malonyl-CoA + Phosphate  (cytosol)
   Genes: WP_040207667.1 and WP_040207669.1 and WP_040208152.1 and WP_040208154.1 and WP_040208390.1

41. Malonyl-CoA-ACP transacylase, EC 2.3.1.86
   Acyl carrier protein + Malonyl-CoA <-> Coenzyme A + Malonyl-[acyl-carrier protein]  (cytosol)

42. Beta-ketoacyl-ACP synthase, EC 2.3.1.86
   Acetyl-ACP + H+ + Malonyl-[acyl-carrier protein] -> Acyl carrier protein + Acetoacetyl-ACP + CO2  (cytosol)
   Genes: WP_040208434.1 or WP_052353857.1

43. Acetyl-CoA ACP transacylase, EC 2.3.1.86
   Acyl carrier protein + Acetyl-CoA <-> Acetyl-ACP + Coenzyme A  (cytosol)

44. Acetyl-CoA C-acyltransferase (decanoyl-CoA) (r), EC 2.3.1.9
   3-Oxododecanoyl-CoA + Coenzyme A -> Acetyl-CoA + Decanoyl-CoA (n-C10:0CoA)  (cytosol)
   Genes: WP_040209439.1

45. 3-hydroxyacyl-CoA dehydrogenase (3-oxododecanoyl-CoA), EC 1.1.1.35
   3-Oxododecanoyl-CoA + H+ + Nicotinamide adenine dinucleotide - reduced <-> (S)-3-Hydroxydodecanoyl-CoA + Nicotinamide adenine dinucleotide  (cytosol)
   Genes: WP_040204002.1 or WP_040204801.1 or WP_081799388.1

46. 3-hydroxyacyl-CoA dehydrogenase (3-oxododecanoyl-CoA), EC 1.1.1.35
   (S)-3-Hydroxydodecanoyl-CoA + Nicotinamide adenine dinucleotide -> 3-Oxododecanoyl-CoA + H+ + Nicotinamide adenine dinucleotide - reduced  (cytosol)
   Genes: WP_040204801.1 or WP_040206129.1 or WP_052353762.1

47. 3-hydroxyacyl-CoA dehydrogenase (3-oxooctadecanoyl-CoA), peroxisomal, EC 1.1.1.35
   3-Oxooctadecanoyl-CoA + H+ + Nicotinamide adenine dinucleotide - reduced <-> (S)-3-Hydroxyoctadecanoyl-CoA + Nicotinamide adenine dinucleotide  (cytosol)
   Genes: WP_040204801.1 or WP_081799388.1

48. 3-hydroxyacyl-CoA dehydrogenase (3-oxooctadecanoyl-CoA), EC 1.1.1.35
   (S)-3-Hydroxyoctadecanoyl-CoA + Nicotinamide adenine dinucleotide -> 3-Oxooctadecanoyl-CoA + H+ + Nicotinamide adenine dinucleotide - reduced  (cytosol)
   Genes: WP_040204801.1 or WP_052353762.1

Genes: WP_040206923.1, WP_040209436.1, WP_040209439.1, WP_040203956.1, WP_040207667.1, WP_040207669.1, WP_040208152.1, WP_040208154.1, WP_040208390.1, WP_040206123.1, WP_040209440.1, WP_040209452.1, WP_040204435.1, WP_040204801.1, WP_040208756.1, WP_052353762.1, WP_040204473.1, WP_040207724.1, WP_081799388.1, WP_040206129.1, WP_040204002.1, WP_040208434.1, WP_052353857.1

Subsystem: Membrane Lipid Metabolism